Model_PtHT_1 (jdtibochab/sensitivityAnalysis): Nucleotide metabolism: Pyrimidine metabolism
Organism: Phaeodactylum tricornutum CCAP 1055/1
51 reactions and 29 genes.

reaction | equation | compartment | EC | gene rule | PMID
Aspartate carbamoyltransferase | L-Aspartate + Carbamoyl phosphate → H+ + Phosphate + N-Carbamoyl-L-aspartate | cytosol | 2.1.3.2 | PHATRDRAFT_25183 | -
Dihydroorotase | H2O + (S)-Dihydroorotate ⇌ H+ + N-Carbamoyl-L-aspartate | cytosol | 3.5.2.3 | PHATRDRAFT_19692 | -
Orotate phosphoribosyltransferase | Diphosphate + Orotidine 5'-phosphate ⇌ 5-Phospho-alpha-D-ribose 1-diphosphate + Orotate | cytosol | 2.4.2.10 | PHATRDRAFT_11740 | -
Fumarate dependent DHORD | Fumarate + (S)-Dihydroorotate ⇌ Succinate + Orotate | cytosol | 1.3.98.1 | PHATRDRAFT_48112 | -
Uracil phosphoribosyltransferase | 5-Phospho-alpha-D-ribose 1-diphosphate + Uracil ⇌ Diphosphate + UMP | cytosol | 2.4.2.9 | PHATRDRAFT_26336 or PHATRDRAFT_34898 | -
UMP kinase | ATP + UMP → ADP + UDP | cytosol | 2.7.4.14, 2.7.4.22, 2.7.4.4 | PHATRDRAFT_draft1367 | -
5'-nucleotidase (UMP) | H2O + UMP → Phosphate + Uridine | cytosol | 3.1.3.5 | PHATRDRAFT_1784 | -
Uridine kinase  ATPUridine | ATP + Uridine → H+ + ADP + UMP | cytosol | 2.7.1.213, 2.7.1.48 | PHATRDRAFT_10398 | -
Orotidine-5'-phosphate decarboxylase | H+ + Orotidine 5'-phosphate ⇌ CO2 + UMP | cytosol | 4.1.1.23 | PHATRDRAFT_11740 | -
DATP:uridine 5'-phosphotransferase | DATP + Uridine → H+ + UMP + DADP | cytosol | 2.7.1.48 | PHATRDRAFT_10398 | -
DUTP:uridine 5'-phosphotransferase | DUTP + Uridine → H+ + UMP + DUDP | cytosol | 2.7.1.48 | PHATRDRAFT_10398 | -
Nucleoside-diphosphate kinase (ATP:dUDP) | ATP + DUDP → ADP + DUTP | cytosol | 2.7.4.6 | NDK1 or NDK2 | -
DUTP diphosphatase | H2O + DUTP → H+ + Diphosphate + DUMP | cytosol | 3.6.1.-, 3.6.1.23, 3.6.1.9 | PHATRDRAFT_6756 | -
Thymidylate synthase | 5,10-Methylenetetrahydrofolate + DUMP ⇌ 7,8-Dihydrofolate + DTMP | cytosol | 2.1.1.45 | PHATRDRAFT_1690 or PHATRDRAFT_2087 | -
DTMP kinase | ATP + DTMP → ADP + DTDP | cytosol | 2.7.4.12, 2.7.4.13, 2.7.4.9 | PHATRDRAFT_46855 | -
DTDP phosphohydrolase | H2O + DTDP → H+ + Phosphate + DTMP | cytosol | 3.6.1, 3.6.1.5 | PHATRDRAFT_44968 or PHATRDRAFT_45377 | -
5'-nucleotidase (dTMP) | H2O + DTMP → Phosphate + Thymidine | cytosol | 3.1.3.35, 3.1.3.5, 3.1.3.89 | PHATRDRAFT_1784 | -
Thymidine phosphorylase | Phosphate + Thymidine ⇌ 2-Deoxy-D-ribose 1-phosphate + Thymine | cytosol | 2.4.2.2, 2.4.2.4 | PHATRDRAFT_39151 | -
Deoxyuridine phosphorylase | Phosphate + Deoxyuridine ⇌ Uracil + 2-Deoxy-D-ribose 1-phosphate | cytosol | 2.4.2.1, 2.4.2.2, 2.4.2.3 | PHATRDRAFT_15948 | -
YUMP synthetase | Alpha-D-Ribose 5-phosphate + Uracil ⇌ H2O + Pseudouridine 5 phosphate | cytosol | - | PHATRDRAFT_11965 or PHATRDRAFT_5217 | -
Nucleoside-diphosphate kinase (ATP:dTDP) | ATP + DTDP → ADP + DTTP | cytosol | 2.7.4.6 | NDK1 or NDK2 | -
DTTP nucleotidohydrolase | H2O + DTTP → H+ + Phosphate + DTDP | cytosol | 3.6.1.39, 3.6.1.5 | PHATRDRAFT_44968 or PHATRDRAFT_45377 | -
Uridylate kinase (dUMP) | ATP + DUMP → ADP + DUDP | cytosol | 2.7.4.13, 2.7.4.4, 2.7.4.9 | PHATRDRAFT_46855 | -
5'-nucleotidase (dUMP) | H2O + DUMP → Phosphate + Deoxyuridine | cytosol | 3.1.3.5, 3.1.3.89 | PHATRDRAFT_1784 | -
Uridine kinase (GTP:Uridine) | GTP + Uridine → H+ + UMP + GDP | cytosol | 2.7.1.48 | PHATRDRAFT_10398 | -
Uridine kinase (ITP:Uridine) | ITP + Uridine → H+ + UMP + IDP | cytosol | 2.7.1.48 | PHATRDRAFT_10398 | -
UTP:uridine 5'-phosphotransferase | UTP + Uridine → H+ + UDP + UMP | cytosol | 2.7.1.48 | PHATRDRAFT_10398 | -
Nucleoside diphosphatase  UDP | H2O + UDP → H+ + Phosphate + UMP | cytosol | 3.1.3.2, 3.6.1.5, 3.6.1.6 | PHATRDRAFT_44968 or PHATRDRAFT_45377 | -
Nucleoside-diphosphate kinase (ATP:UDP) | ATP + UDP → ADP + UTP | cytosol | 2.7.4.6 | NDK1 or NDK2 | -
CTP synthase  NH3 | ATP + Ammonium + UTP → 2 H+ + Phosphate + ADP + CTP | cytosol | 6.3.4.2 | PHATRDRAFT_50034 | -
Nucleoside-triphosphatase (CTP) | H2O + CTP → H+ + Phosphate + CDP | cytosol | 3.6.1.15, 3.6.1.5 | PHATRDRAFT_44968 or PHATRDRAFT_45377 | -
Ribonucleoside-diphosphate reductase (CDP) | Reduced thioredoxin + CDP → H2O + Oxidized thioredoxin + DCDP | cytosol | 1.17.4.1 | Phatr3_EG02241 and PHATRDRAFT_42726 and PHATRDRAFT_15089 | -
Nucleoside-diphosphate kinase (ATP:dCDP) | ATP + DCDP → ADP + DCTP | cytosol | 2.7.4.6 | NDK1 or NDK2 | -
DCTP:cytidine 5'-phosphotransferase | DCTP + Cytidine → H+ + CMP + DCDP | cytosol | 2.7.1.48 | PHATRDRAFT_10398 | -
Cytidylate kinase (dCMP) | ATP + DCMP ⇌ ADP + DCDP | cytosol | 2.7.4.13, 2.7.4.14, 2.7.4.25 | PHATRDRAFT_draft1367 | -
Thioredoxin reductase (NADPH) | H+ + NADPH + Oxidized thioredoxin → NADP+ + Reduced thioredoxin | cytosol | 1.6.4.5, 1.8.1.9 | PHATRDRAFT_42129 | -
CDP phosphohydrolase | H2O + CDP → H+ + Phosphate + CMP | cytosol | 3.6.1.5, 3.6.1.6 | PHATRDRAFT_44968 or PHATRDRAFT_45377 | -
Nucleoside-diphosphate kinase (ATP:CDP) | ATP + CDP → ADP + CTP | cytosol | 2.7.4.6 | NDK1 or NDK2 | -
Nucleoside-triphosphatase (UTP) | H2O + UTP → H+ + Phosphate + UDP | cytosol | 3.1.3.2, 3.6.1.15, 3.6.1.39 | PHATRDRAFT_44968 or PHATRDRAFT_45377 | -
Nucleoside triphosphate pyrophosphorylase (utp) | H2O + UTP → H+ + Diphosphate + UMP | cytosol | 3.6.1.8, 3.6.1.9 | PHATRDRAFT_6756 | -
UTP:cytidine 5'-phosphotransferase | UTP + Cytidine → H+ + CMP + UDP | cytosol | 2.7.1.48 | PHATRDRAFT_10398 | -
5'-nucleotidase (CMP) | H2O + CMP → Phosphate + Cytidine | cytosol | 3.1.3.5, 3.1.3.91 | PHATRDRAFT_1784 | -
ATP:cytidine 5'-phosphotransferase | ATP + Cytidine → H+ + ADP + CMP | cytosol | 2.7.1.213, 2.7.1.48 | PHATRDRAFT_10398 | -
DATP:cytidine 5'-phosphotransferase | Cytidine + DATP → H+ + CMP + DADP | cytosol | 2.7.1.48 | PHATRDRAFT_10398 | -
Cytidine kinase (GTP) | GTP + Cytidine → H+ + CMP + GDP | cytosol | 2.7.1.213, 2.7.1.48 | PHATRDRAFT_10398 | -
ITP:cytidine 5'-phosphotransferase | ITP + Cytidine → H+ + CMP + IDP | cytosol | 2.7.1.48 | PHATRDRAFT_10398 | -
Cytosine deaminase | H+ + H2O + Cytosine → Ammonium + Uracil | cytosol | 3.5.4.1 | PHATRDRAFT_25581 | -
DCMP deaminase | H+ + H2O + DCMP → Ammonium + DUMP | cytosol | 3.5.4.12 | PHATRDRAFT_9348 | -
Cytidylate kinase (CMP) | ATP + CMP → ADP + CDP | cytosol | 2.7.4.14, 2.7.4.25 | PHATRDRAFT_draft1367 | -
Cytosine 5 methyltransferase | S-Adenosyl-L-methionine + Cytosine ⇌ H+ + S-Adenosyl-L-homocysteine + 5-Methylcytosine | cytosol | 2.1.1.37 | PHATRDRAFT_47357 | -
5-Methylcytosine aminohydrolase | H+ + H2O + 5-Methylcytosine → Ammonium + Thymine | cytosol | 3.5.4.1 | PHATRDRAFT_25581 | -

Genes: PHATRDRAFT_50034, PHATRDRAFT_42129, Phatr3_EG02241, PHATRDRAFT_42726, PHATRDRAFT_15089, PHATRDRAFT_1690, PHATRDRAFT_2087, PHATRDRAFT_46855, PHATRDRAFT_25183, PHATRDRAFT_19692, PHATRDRAFT_draft1367, PHATRDRAFT_11740, PHATRDRAFT_44968, PHATRDRAFT_45377, NDK1, NDK2, PHATRDRAFT_6756, PHATRDRAFT_10398, PHATRDRAFT_1784, PHATRDRAFT_11965, PHATRDRAFT_5217, PHATRDRAFT_26336, PHATRDRAFT_34898, PHATRDRAFT_25581, PHATRDRAFT_9348, PHATRDRAFT_15948, PHATRDRAFT_39151, PHATRDRAFT_48112, PHATRDRAFT_47357